Transport in an organism or community that the file does not name (part 47 of 78)
Subsystem of HepG2_ecModel_batch (SysBioChalmers/EnzymeConstrained_humanModels), a genome-scale metabolic model of an organism or community that the file does not name. It holds 16366 reactions and 2061 genes.
The model file names no subsystems; reactions are grouped by the subsystem or pathway that their identifiers have in BiGG, VMH, KEGG or MetaCyc, so a group may be only a fragment of its pathway.

reaction | equation | compartment | EC | gene rule | PMID
HMR_6448No18: (No18) | 4.62963e-05 prot_Q96CM8 [extracellular] + pmet_HMR_6448 [mitochondria] => 9-carboxy-gamma-tocotrienol [mitochondria] + acetyl-CoA [mitochondria] + AMP [mitochondria] + H2O2 [mitochondria] + NADH [mitochondria] + PPi [mitochondria] | several | - | - | -
HMR_6450No17: (No17) | 4.62963e-05 prot_Q96CM8 [extracellular] + pmet_HMR_6450 [mitochondria] => 7-carboxy-gamma-tocotrienol [mitochondria] + AMP [mitochondria] + H2O2 [mitochondria] + NADH [mitochondria] + PPi [mitochondria] + propanoyl-CoA [mitochondria] | several | - | - | -
HMR_6451No18: (No18) | 4.62963e-05 prot_Q96CM8 [extracellular] + pmet_HMR_6451 [mitochondria] => 5-carboxy-gamma-chromanol [mitochondria] + acetyl-CoA [mitochondria] + AMP [mitochondria] + H2O2 [mitochondria] + NADH [mitochondria] + PPi [mitochondria] | several | - | - | -
HMR_6453No17: (No17) | 4.62963e-05 prot_Q96CM8 [extracellular] + pmet_HMR_6453 [mitochondria] => AMP [mitochondria] + gamma-carboxyethyl-hydroxychroman [mitochondria] + H2O2 [mitochondria] + NADH [mitochondria] + PPi [mitochondria] + propanoyl-CoA [mitochondria] | several | - | - | -
HMR_6471No17: (No17) | 4.62963e-05 prot_Q96CM8 [extracellular] + pmet_HMR_6471 [mitochondria] => 9-carboxy-gamma-chromanol [mitochondria] + acetyl-CoA [mitochondria] + AMP [mitochondria] + H2O2 [mitochondria] + NADH [mitochondria] + PPi [mitochondria] | several | - | - | -
HMR_6472No17: (No17) | 4.62963e-05 prot_Q96CM8 [extracellular] + pmet_HMR_6472 [mitochondria] => 7-carboxy-gamma-chromanol [mitochondria] + AMP [mitochondria] + H2O2 [mitochondria] + NADH [mitochondria] + PPi [mitochondria] + propanoyl-CoA [mitochondria] | several | - | - | -
HMR_6473No17: (No17) | 4.62963e-05 prot_Q96CM8 [extracellular] + pmet_HMR_6473 [mitochondria] => 5-carboxy-gamma-chromanol [mitochondria] + acetyl-CoA [mitochondria] + AMP [mitochondria] + H2O2 [mitochondria] + NADH [mitochondria] + PPi [mitochondria] | several | - | - | -
HMR_6484No17: (No17) | 4.62963e-05 prot_Q96CM8 [extracellular] + pmet_HMR_6484 [mitochondria] => 9-carboxy-alpha-chromanol [mitochondria] + acetyl-CoA [mitochondria] + AMP [mitochondria] + H2O2 [mitochondria] + NADH [mitochondria] + PPi [mitochondria] | several | - | - | -
HMR_6486No17: (No17) | 4.62963e-05 prot_Q96CM8 [extracellular] + pmet_HMR_6486 [mitochondria] => 7-carboxy-alpha-chromanol [mitochondria] + AMP [mitochondria] + H2O2 [mitochondria] + NADH [mitochondria] + PPi [mitochondria] + propanoyl-CoA [mitochondria] | several | - | - | -
draw_prot_Q96DR4 | 23.5165 prot_pool [peroxisome] => prot_Q96DR4 [extracellular] | several | - | STARD4 | -
HMR_1924No5: (No5) | pmet_HMR_1924 [cytosol] + 9.67867e-06 prot_Q96DR4 [extracellular] => cholesterol-STAR [cytosol] | several | - | - | -
draw_prot_Q96DU7 | 75.2068 prot_pool [peroxisome] => prot_Q96DU7 [extracellular] | several | - | ITPKC [unknown_672] | -
HMR_6563No1: (No1) | pmet_HMR_6563 [cytosol] + 0.000252525 prot_Q96DU7 [extracellular] => 1D-myo-inositol-1,3,4,5-tetrakisphosphate [cytosol] + ADP [cytosol] | several | - | - | -
draw_prot_Q96EB6 | 81.6805 prot_pool [peroxisome] => prot_Q96EB6 [extracellular] | several | - | SIRT1 [unknown_673] | -
HMR_5336No4: (No4) | pmet_HMR_5336 [cytosol] + 1.66135e-07 prot_Q96EB6 [extracellular] => glutamate [cytosol] + glycine [cytosol] + S-[2-carboxy-1-(1H-imidazol-4-yl)ethyl]-L-cysteine [cytosol] | several | - | - | -
HMR_5339No4: (No4) | 1.66135e-07 prot_Q96EB6 [extracellular] + pmet_HMR_5339 [cytosol] => acetate [cytosol] + S-[2-carboxy-1-(1H-imidazol-4-yl)ethyl]-L-cysteine [cytosol] | several | - | - | -
HMR_5340No4: (No4) | 1.66135e-07 prot_Q96EB6 [extracellular] + pmet_HMR_5340 [cytosol] => NH4+ [cytosol] + S-[2-carboxy-1-(1H-imidazol-4-yl)ethyl]-3-thiolactate [cytosol] | several | - | - | -
HMR_5336_REVNo4: (reversible) (No4) | 1.66135e-07 prot_Q96EB6 [extracellular] + pmet_HMR_5336_REV [cytosol] => 2 H+ [cytosol] + H2O [cytosol] + S-[2-carboxy-1-(1H-imidazol-4-yl)ethyl]glutathione [cytosol] | several | - | - | -
HMR_5339_REVNo4: (reversible) (No4) | 5.86029e-06 prot_Q96EB6 [extracellular] + pmet_HMR_5339_REV [cytosol] => H2O [cytosol] + N-acetyl-S-[2-carboxy-1-(1H-imidazol-4-yl)ethyl]-L-cysteine [cytosol] | several | - | - | -
draw_prot_Q96EK6 | 20.7488 prot_pool [peroxisome] => prot_Q96EK6 [extracellular] | several | - | GNPNAT1 [unknown_674] | -
draw_prot_Q96EU7 | 36.3816 prot_pool [peroxisome] => prot_Q96EU7 [extracellular] | several | - | C1GALT1C1 | -
HMR_7438No2: (No2) | pmet_HMR_7438 [Golgi apparatus] + 119.048 prot_Q96EU7 [extracellular] => T-antigen [Golgi apparatus] + UDP [Golgi apparatus] | several | - | - | -
draw_prot_Q96EY8 | 27.388 prot_pool [peroxisome] => prot_Q96EY8 [extracellular] | several | - | MMAB | -
HMR_8615No1: (No1) | pmet_HMR_8615 [mitochondria] + 9.33393e-07 prot_Q96EY8 [extracellular] => cob(I)alamin [mitochondria] + triphosphate [mitochondria] | several | - | - | -
HMR_8615_REVNo1: (reversible) (No1) | 9.33393e-07 prot_Q96EY8 [extracellular] + pmet_HMR_8615_REV [mitochondria] => ATP [mitochondria] + cob(II)alamin [mitochondria] + H+ [mitochondria] | several | - | - | -
HMR_8616_REVNo1: (reversible) (No1) | 9.33393e-07 prot_Q96EY8 [extracellular] + pmet_HMR_8616_REV [mitochondria] => ATP [mitochondria] + cob(I)alamin [mitochondria] + H+ [cytosol] | several | - | - | -
draw_prot_Q96F10 | 19.1549 prot_pool [peroxisome] => prot_Q96F10 [extracellular] | several | - | SAT2 | -
HMR_6929No2: (No2) | pmet_HMR_6929 [cytosol] + 0.00231481 prot_Q96F10 [extracellular] => acetyl-CoA [cytosol] + spermine [cytosol] | several | - | - | -
HMR_6930No2: (No2) | 0.00231481 prot_Q96F10 [extracellular] + pmet_HMR_6930 [peroxisome] => acetyl-CoA [peroxisome] + spermine [peroxisome] | several | - | - | -
HMR_6938No2: (No2) | 4.93827e-06 prot_Q96F10 [extracellular] + pmet_HMR_6938 [cytosol] => acetyl-CoA [cytosol] + spermidine [cytosol] | several | - | - | -
HMR_6939No2: (No2) | 4.93827e-06 prot_Q96F10 [extracellular] + pmet_HMR_6939 [peroxisome] => acetyl-CoA [peroxisome] + spermidine [peroxisome] | several | - | - | -
HMR_8603No2: (No2) | 0.00032375 prot_Q96F10 [extracellular] + pmet_HMR_8603 [cytosol] => CoA [cytosol] + N-acetylputrescine [cytosol] | several | - | - | -
HMR_6929_REVNo2: (reversible) (No2) | 5.55556e-05 prot_Q96F10 [extracellular] + pmet_HMR_6929_REV [cytosol] => CoA [cytosol] + N1-acetylspermine [cytosol] | several | - | - | -
HMR_6930_REVNo2: (reversible) (No2) | 5.55556e-05 prot_Q96F10 [extracellular] + pmet_HMR_6930_REV [peroxisome] => CoA [peroxisome] + N1-acetylspermine [peroxisome] | several | - | - | -
HMR_6938_REVNo2: (reversible) (No2) | 3.19285e-05 prot_Q96F10 [extracellular] + pmet_HMR_6938_REV [cytosol] => CoA [cytosol] + N1-acetylspermidine [cytosol] | several | - | - | -
HMR_6939_REVNo2: (reversible) (No2) | 3.19285e-05 prot_Q96F10 [extracellular] + pmet_HMR_6939_REV [peroxisome] => CoA [peroxisome] + N1-acetylspermidine [peroxisome] | several | - | - | -
draw_prot_Q96F25 | 24.1504 prot_pool [peroxisome] => prot_Q96F25 [extracellular] | several | - | ALG14 | -
HMR_7265No2: (No2) | pmet_HMR_7265 [cytosol] + 8.25001e-06 prot_Q96F25 [extracellular] => N,N-chitobiosyldiphosphodolichol [cytosol] + UDP [cytosol] | several | - | - | -
draw_prot_Q96FC9 | 108.312 prot_pool [peroxisome] => prot_Q96FC9 [extracellular] | several | - | DDX11 | -
draw_prot_Q96G03 | 68.2826 prot_pool [peroxisome] => prot_Q96G03 [extracellular] | several | - | PGM2 | -
HMR_4396No2: (No2) | pmet_HMR_4396 [cytosol] + 1.67508e-07 prot_Q96G03 [extracellular] => glucose-6-phosphate [cytosol] | several | - | - | -
HMR_4354No2: (No2) | 1.67508e-07 prot_Q96G03 [extracellular] + pmet_HMR_4354 [cytosol] => ribose-5-phosphate [cytosol] | several | - | - | -
HMR_4710No1: (No1) | 1.67508e-07 prot_Q96G03 [extracellular] + pmet_HMR_4710 [cytosol] => 2-deoxy-D-ribose-5-phosphate [cytosol] | several | - | - | -
HMR_4396_REVNo2: (reversible) (No2) | 1.67508e-07 prot_Q96G03 [extracellular] + pmet_HMR_4396_REV [cytosol] => glucose-1-phosphate [cytosol] | several | - | - | -
HMR_4354_REVNo2: (reversible) (No2) | 1.67508e-07 prot_Q96G03 [extracellular] + pmet_HMR_4354_REV [cytosol] => ribose-1-phosphate [cytosol] | several | - | - | -
HMR_4710_REVNo1: (reversible) (No1) | 1.67508e-07 prot_Q96G03 [extracellular] + pmet_HMR_4710_REV [cytosol] => 2-deoxy-D-ribose-1-phosphate [cytosol] | several | - | - | -
draw_prot_Q96G23 | 44.8757 prot_pool [peroxisome] => prot_Q96G23 [extracellular] | several | - | CERS2 | -
HMR_0750No3: (No3) | pmet_HMR_0750 [cytosol] + 0.00469219 prot_Q96G23 [extracellular] => CoA [cytosol] + dihydroceramide pool [cytosol] | several | - | - | -
HMR_0758No3: (No3) | 0.00469219 prot_Q96G23 [extracellular] + pmet_HMR_0758 [cytosol] => acyl-CoA-LD-SM pool [cytosol] + sphingosine [cytosol] | several | - | - | -
draw_prot_Q96GA7 | 34.674 prot_pool [peroxisome] => prot_Q96GA7 [extracellular] | several | - | SDSL [unknown_675] | -
HMR_3883No1: (No1) | pmet_HMR_3883 [cytosol] + 2.02758e-06 prot_Q96GA7 [extracellular] => NH3 [cytosol] + pyruvate [cytosol] | several | - | - | -
HMR_3974No1: (No1) | 2.02758e-06 prot_Q96GA7 [extracellular] + pmet_HMR_3974 [cytosol] => NH3 [cytosol] + pyruvate [cytosol] | several | - | - | -
HMR_4200No1: (No1) | 2.02758e-06 prot_Q96GA7 [extracellular] + pmet_HMR_4200 [cytosol] => dehydroalanine [cytosol] + H2O [cytosol] | several | - | - | -
HMR_4348No1: (No1) | threonine [cytosol] + 2.02758e-06 prot_Q96GA7 [extracellular] => 2-oxobutyrate [cytosol] + NH3 [cytosol] | several | - | - | -
draw_prot_Q96GD0 | 31.698 prot_pool [peroxisome] => prot_Q96GD0 [extracellular] | several | - | PDXP [unknown_676] | -
HMR_4064No4: (No4) | pmet_HMR_4064 [cytosol] + 0.000182749 prot_Q96GD0 [extracellular] => Pi [cytosol] + pyridoxal [cytosol] | several | - | - | -
HMR_8724No2: (No2) | 0.000182749 prot_Q96GD0 [extracellular] + pmet_HMR_8724 [cytosol] => Pi [cytosol] + pyridoxamine [cytosol] | several | - | - | -
HMR_8725No2: (No2) | 0.000182749 prot_Q96GD0 [extracellular] + pmet_HMR_8725 [cytosol] => Pi [cytosol] + pyridoxine [cytosol] | several | - | - | -
draw_prot_Q96GD4 | 39.3103 prot_pool [peroxisome] => prot_Q96GD4 [extracellular] | several | - | AURKB | -
HMR_9577No241: (No241) | pmet_HMR_9577 [cytosol] + 1.73611 prot_Q96GD4 [extracellular] => ADP [cytosol] + phosphoprotein [cytosol] | several | - | - | -
draw_prot_Q96GM1 | 36.8797 prot_pool [peroxisome] => prot_Q96GM1 [extracellular] | several | - | PLPPR2 [unknown_677] | -
HMR_0767No3: (No3) | pmet_HMR_0767 [cytosol] + 7.84683e-07 prot_Q96GM1 [extracellular] => ceramide pool [cytosol] + Pi [cytosol] | several | - | - | -
HMR_0596No3: (No3) | 7.84683e-07 prot_Q96GM1 [extracellular] + pmet_HMR_0596 [cytosol] => 1,2-diacylglycerol-LD-TAG pool [cytosol] + Pi [cytosol] | several | - | - | -
HMR_0597No3: (No3) | 7.84683e-07 prot_Q96GM1 [extracellular] + pmet_HMR_0597 [cytosol] => 1,2-diacylglycerol-LD-PC pool [cytosol] + Pi [cytosol] | several | - | - | -
HMR_0598No3: (No3) | 7.84683e-07 prot_Q96GM1 [extracellular] + pmet_HMR_0598 [cytosol] => 1,2-diacylglycerol-LD-PE pool [cytosol] + Pi [cytosol] | several | - | - | -
HMR_0599No3: (No3) | 7.84683e-07 prot_Q96GM1 [extracellular] + pmet_HMR_0599 [cytosol] => 1,2-diacylglycerol-LD-PS pool [cytosol] + Pi [cytosol] | several | - | - | -
HMR_0600No3: (No3) | 7.84683e-07 prot_Q96GM1 [extracellular] + pmet_HMR_0600 [cytosol] => 1,2-diacylglycerol-LD-PI pool [cytosol] + Pi [cytosol] | several | - | - | -
HMR_0601No3: (No3) | 7.84683e-07 prot_Q96GM1 [extracellular] + pmet_HMR_0601 [cytosol] => 1,2-diacylglycerol-LD-SM pool [cytosol] + Pi [cytosol] | several | - | - | -
HMR_0602No3: (No3) | 7.84683e-07 prot_Q96GM1 [extracellular] + pmet_HMR_0602 [cytosol] => 1,2-diacylglycerol-bile-PC pool [cytosol] + Pi [cytosol] | several | - | - | -
HMR_7598No3: (No3) | 7.84683e-07 prot_Q96GM1 [extracellular] + pmet_HMR_7598 [cytosol] => 1-alkyl-2-acylglycerol [cytosol] + Pi [cytosol] | several | - | - | -
draw_prot_Q96GP6 | 92.4788 prot_pool [peroxisome] => prot_Q96GP6 [extracellular] | several | - | SCARF2 [unknown_678] | -
HMR_1321No2: (No2) | pmet_HMR_1321 [cytosol] + 0.000213675 prot_Q96GP6 [extracellular] => prostaglandin E2 [cytosol] | several | - | - | -
HMR_1395No2: (No2) | 0.000213675 prot_Q96GP6 [extracellular] + pmet_HMR_1395 [cytosol] => prostaglandin E1 [cytosol] | several | - | - | -
HMR_1321_REVNo2: (reversible) (No2) | 0.000213675 prot_Q96GP6 [extracellular] + pmet_HMR_1321_REV [cytosol] => H2O [cytosol] + prostaglandin A2 [cytosol] | several | - | - | -
HMR_1395_REVNo2: (reversible) (No2) | 0.000213675 prot_Q96GP6 [extracellular] + pmet_HMR_1395_REV [cytosol] => H2O [cytosol] + prostaglandin A1 [cytosol] | several | - | - | -
draw_prot_Q96GQ7 | 89.8344 prot_pool [peroxisome] => prot_Q96GQ7 [extracellular] | several | - | DDX27 | -
HMR_6916No61: (No61) | pmet_HMR_6916 [mitochondria] + 1.25125e-05 prot_Q96GQ7 [extracellular] => ATP [mitochondria] + 4 H+ [mitochondria] + H2O [mitochondria] | several | - | - | -
draw_prot_Q96GR4 | 30.8127 prot_pool [peroxisome] => prot_Q96GR4 [extracellular] | several | - | ZDHHC12 | -
HMR_1088No28: (No28) | pmet_HMR_1088 [cytosol] + 9.4162e-06 prot_Q96GR4 [extracellular] => acetyl-CoA [cytosol] + leukotriene E4 [cytosol] | several | - | - | -
HMR_1091No28: (No28) | 9.4162e-06 prot_Q96GR4 [extracellular] + pmet_HMR_1091 [nucleus] => acetyl-CoA [nucleus] + leukotriene E4 [nucleus] | several | - | - | -
HMR_1088_REVNo28: (reversible) (No28) | 7.21501e-06 prot_Q96GR4 [extracellular] + pmet_HMR_1088_REV [cytosol] => CoA [cytosol] + N-acetyl-LTE4 [cytosol] | several | - | - | -
HMR_1091_REVNo28: (reversible) (No28) | 7.21501e-06 prot_Q96GR4 [extracellular] + pmet_HMR_1091_REV [nucleus] => CoA [nucleus] + N-acetyl-LTE4 [nucleus] | several | - | - | -
draw_prot_Q96GW9 | 66.5904 prot_pool [peroxisome] => prot_Q96GW9 [extracellular] | several | - | MARS2 | -
HMR_5143No2: (No2) | pmet_HMR_5143 [cytosol] + 0.00841751 prot_Q96GW9 [extracellular] => AMP [cytosol] + L-methionyl-tRNA(met) [cytosol] + PPi [cytosol] | several | - | - | -
draw_prot_Q96GX5 | 97.3183 prot_pool [peroxisome] => prot_Q96GX5 [extracellular] | several | - | MASTL | -
HMR_9577No114: (No114) | pmet_HMR_9577 [cytosol] + 1.73611 prot_Q96GX5 [extracellular] => ADP [cytosol] + phosphoprotein [cytosol] | several | - | - | -
draw_prot_Q96GX9 | 27.125 prot_pool [peroxisome] => prot_Q96GX9 [extracellular] | several | - | APIP | -
draw_prot_Q96H96 | 40.489 prot_pool [peroxisome] => prot_Q96H96 [extracellular] | several | - | COQ2 | -
HMR_6903No1: (No1) | 4-hydroxybenzoate [mitochondria] + all-trans-decaprenyl-diphosphate [mitochondria] + 0.0366188 prot_Q96H96 [extracellular] => 3-decaprenyl-4-hydroxybenzoate [mitochondria] + PPi [mitochondria] | several | - | - | -
HMR_6904No1: (No1) | 3-decaprenyl-4-hydroxybenzoate [mitochondria] + H+ [mitochondria] + NADPH [mitochondria] + O2 [mitochondria] + 1.17702e-05 prot_Q9Y2Z9 [extracellular] => 3,4-dihydroxy-5-all-trans-decaprenylbenzoate [mitochondria] + H2O [mitochondria] + NADP+ [mitochondria] | several | - | - | -
HMR_6905No1: (No1) | 3,4-dihydroxy-5-all-trans-decaprenylbenzoate [mitochondria] + SAM [mitochondria] + 3.15657e-06 prot_Q9NZJ6 [extracellular] => 3-methoxy-4-hydroxy-5-all-trans-decaprenylbenzoate [mitochondria] + SAH [mitochondria] | several | - | - | -
draw_prot_Q96HA8 | 23.6794 prot_pool [peroxisome] => prot_Q96HA8 [extracellular] | several | - | WDYHV1 | -
HMR_5336No11: (No11) | pmet_HMR_5336 [cytosol] + 1.66135e-07 prot_Q96HA8 [extracellular] => glutamate [cytosol] + glycine [cytosol] + S-[2-carboxy-1-(1H-imidazol-4-yl)ethyl]-L-cysteine [cytosol] | several | - | - | -
HMR_5339No11: (No11) | 1.66135e-07 prot_Q96HA8 [extracellular] + pmet_HMR_5339 [cytosol] => acetate [cytosol] + S-[2-carboxy-1-(1H-imidazol-4-yl)ethyl]-L-cysteine [cytosol] | several | - | - | -
HMR_5340No11: (No11) | 1.66135e-07 prot_Q96HA8 [extracellular] + pmet_HMR_5340 [cytosol] => NH4+ [cytosol] + S-[2-carboxy-1-(1H-imidazol-4-yl)ethyl]-3-thiolactate [cytosol] | several | - | - | -
HMR_5336_REVNo11: (reversible) (No11) | 1.66135e-07 prot_Q96HA8 [extracellular] + pmet_HMR_5336_REV [cytosol] => 2 H+ [cytosol] + H2O [cytosol] + S-[2-carboxy-1-(1H-imidazol-4-yl)ethyl]glutathione [cytosol] | several | - | - | -
HMR_5339_REVNo11: (reversible) (No11) | 5.86029e-06 prot_Q96HA8 [extracellular] + pmet_HMR_5339_REV [cytosol] => H2O [cytosol] + N-acetyl-S-[2-carboxy-1-(1H-imidazol-4-yl)ethyl]-L-cysteine [cytosol] | several | - | - | -
draw_prot_Q96HD9 | 35.2406 prot_pool [peroxisome] => prot_Q96HD9 [extracellular] | several | - | ACY3 [unknown_679] | -
HMR_8628No1: (No1) | H2O [cytosol] + N-acetyl-L-aspartate [cytosol] + 9.16758e-05 prot_Q96HD9 [extracellular] => acetate [cytosol] + aspartate [cytosol] | several | - | - | -
HMR_5336No7: (No7) | 9.16758e-05 prot_Q96HD9 [extracellular] + pmet_HMR_5336 [cytosol] => glutamate [cytosol] + glycine [cytosol] + S-[2-carboxy-1-(1H-imidazol-4-yl)ethyl]-L-cysteine [cytosol] | several | - | - | -
HMR_5339No7: (No7) | 9.16758e-05 prot_Q96HD9 [extracellular] + pmet_HMR_5339 [cytosol] => acetate [cytosol] + S-[2-carboxy-1-(1H-imidazol-4-yl)ethyl]-L-cysteine [cytosol] | several | - | - | -
HMR_5340No7: (No7) | 9.16758e-05 prot_Q96HD9 [extracellular] + pmet_HMR_5340 [cytosol] => NH4+ [cytosol] + S-[2-carboxy-1-(1H-imidazol-4-yl)ethyl]-3-thiolactate [cytosol] | several | - | - | -
HMR_5336_REVNo7: (reversible) (No7) | 9.16758e-05 prot_Q96HD9 [extracellular] + pmet_HMR_5336_REV [cytosol] => 2 H+ [cytosol] + H2O [cytosol] + S-[2-carboxy-1-(1H-imidazol-4-yl)ethyl]glutathione [cytosol] | several | - | - | -
HMR_5339_REVNo7: (reversible) (No7) | 9.16758e-05 prot_Q96HD9 [extracellular] + pmet_HMR_5339_REV [cytosol] => H2O [cytosol] + N-acetyl-S-[2-carboxy-1-(1H-imidazol-4-yl)ethyl]-L-cysteine [cytosol] | several | - | - | -
draw_prot_Q96HN2 | 66.7206 prot_pool [peroxisome] => prot_Q96HN2 [extracellular] | several | - | AHCYL2 | -
HMR_3877No2: (No2) | pmet_HMR_3877 [cytosol] + 4.16708e-08 prot_Q96HN2 [extracellular] => adenosine [cytosol] + homocysteine [cytosol] | several | - | - | -
HMR_7136No2: (No2) | 4.16708e-08 prot_Q96HN2 [extracellular] + pmet_HMR_7136 [cytosol] => adenosine [cytosol] + selenohomocysteine [cytosol] | several | - | - | -
HMR_7136_REVNo2: (reversible) (No2) | 4.16708e-08 prot_Q96HN2 [extracellular] + pmet_HMR_7136_REV [cytosol] => H2O [cytosol] + se-adenosyl-L-selenohomocysteine [cytosol] | several | - | - | -
draw_prot_Q96HS1 | 32.0043 prot_pool [peroxisome] => prot_Q96HS1 [extracellular] | several | - | PGAM5 | -
HMR_9578No60: (No60) | pmet_HMR_9578 [cytosol] + 1.63399e-06 prot_Q96HS1 [extracellular] => [protein] [cytosol] + Pi [cytosol] | several | - | - | -
draw_prot_Q96HY7 | 103.076 prot_pool [peroxisome] => prot_Q96HY7 [extracellular] | several | - | DHTKD1 | -
HMR_4239No5: (No5) | pmet_HMR_4239 [mitochondria] + 0.000202807 prot_Q96HY7 [extracellular] => CO2 [mitochondria] + glutaryl-CoA [mitochondria] + H+ [mitochondria] + NADH [mitochondria] | several | - | - | -
HMR_4599No2: (No2) | 0.000202807 prot_Q96HY7 [extracellular] + pmet_HMR_4599 [mitochondria] => CO2 [mitochondria] + S-glutaryldihydrolipoamide [mitochondria] | several | - | - | -
HMR_4209No2: (No2) | 0.000202807 prot_Q96HY7 [extracellular] + pmet_HMR_4209 [mitochondria] => 3-carboxy-1-hydroxypropyl-ThPP [mitochondria] + CO2 [mitochondria] | several | - | - | -
HMR_5297No5: (No5) | 0.000202807 prot_Q96HY7 [extracellular] + pmet_HMR_5297 [mitochondria] => CO2 [mitochondria] + H+ [mitochondria] + NADH [mitochondria] + succinyl-CoA [mitochondria] | several | - | - | -
HMR_6411No2: (No2) | 0.000202807 prot_Q96HY7 [extracellular] + pmet_HMR_6411 [mitochondria] => CO2 [mitochondria] + S-succinyldihydrolipoamide [mitochondria] | several | - | - | -
HMR_6413No2: (No2) | 0.000202807 prot_Q96HY7 [extracellular] + pmet_HMR_6413 [mitochondria] => S-succinyldihydrolipoamide [mitochondria] + thiamin-PP [mitochondria] | several | - | - | -
draw_prot_Q96I15 | 48.1484 prot_pool [peroxisome] => prot_Q96I15 [extracellular] | several | - | SCLY [unknown_680] | -
HMR_7141No1: (No1) | H2O [cytosol] + se-methyl-L-selenocysteine [cytosol] + 6.03865e-06 prot_Q96I15 [extracellular] => methaneselenol [cytosol] + NH3 [cytosol] + pyruvate [cytosol] | several | - | - | -
draw_prot_Q96I23 | 12.6546 prot_pool [peroxisome] => prot_Q96I23 [extracellular] | several | - | PYURF | -
HMR_8379No4: (No4) | pmet_HMR_8379 [cytosol] + 0.000298686 prot_Q96I23 [extracellular] => N-acetyl-D-glucosaminylphosphatidylinositol [cytosol] + UDP [cytosol] | several | - | - | -
HMR_7185No4: (No4) | 0.000298686 prot_Q96I23 [extracellular] + pmet_HMR_7185 [endoplasmic reticulum] => N-acetyl-D-glucosaminylphosphatidylinositol [endoplasmic reticulum] + UDP [endoplasmic reticulum] | several | - | - | -
draw_prot_Q96I59 | 54.0895 prot_pool [peroxisome] => prot_Q96I59 [extracellular] | several | - | NARS2 | -
HMR_5133No2: (No2) | pmet_HMR_5133 [cytosol] + 2.75028e-05 prot_Q96I59 [extracellular] => AMP [cytosol] + L-asparaginyl-tRNA(asn) [cytosol] + PPi [cytosol] | several | - | - | -
draw_prot_Q96I99 | 46.5101 prot_pool [peroxisome] => prot_Q96I99 [extracellular] | several | - | SUCLG2 [unknown_681] | -
HMR_8662No3: (No3) | pmet_HMR_8662 [mitochondria] + 1.69471e-05 prot_Q96I99 [extracellular] => GDP [mitochondria] + itaconyl-CoA [mitochondria] + Pi [mitochondria] | several | - | - | -
HMR_8663No3: (No3) | 1.69471e-05 prot_Q96I99 [extracellular] + pmet_HMR_8663 [mitochondria] => ATP [mitochondria] + CoA [mitochondria] + itaconate [mitochondria] | several | - | - | -
HMR_8667No3: (No3) | 1.69471e-05 prot_Q96I99 [extracellular] + pmet_HMR_8667 [mitochondria] => ATP [mitochondria] + CoA [mitochondria] + mesaconate [mitochondria] | several | - | - | -
HMR_8668No3: (No3) | 1.69471e-05 prot_Q96I99 [extracellular] + pmet_HMR_8668 [mitochondria] => GDP [mitochondria] + mesaconyl-CoA [mitochondria] + Pi [mitochondria] | several | - | - | -
HMR_4147No4: (No4) | 1.69471e-05 prot_Q96I99 [extracellular] + pmet_HMR_4147 [mitochondria] => GDP [mitochondria] + Pi [mitochondria] + succinyl-CoA [mitochondria] | several | - | - | -
HMR_4152No3: (No3) | 1.69471e-05 prot_Q96I99 [extracellular] + pmet_HMR_4152 [mitochondria] => ATP [mitochondria] + CoA [mitochondria] + succinate [mitochondria] | several | - | - | -
HMR_8662_REVNo3: (reversible) (No3) | 1.69471e-05 prot_Q96I99 [extracellular] + pmet_HMR_8662_REV [mitochondria] => CoA [mitochondria] + GTP [mitochondria] + itaconate [mitochondria] | several | - | - | -
HMR_8663_REVNo3: (reversible) (No3) | 1.69471e-05 prot_Q96I99 [extracellular] + pmet_HMR_8663_REV [mitochondria] => ADP [mitochondria] + itaconyl-CoA [mitochondria] + Pi [mitochondria] | several | - | - | -
HMR_8667_REVNo3: (reversible) (No3) | 1.69471e-05 prot_Q96I99 [extracellular] + pmet_HMR_8667_REV [mitochondria] => ADP [mitochondria] + mesaconyl-CoA [mitochondria] + Pi [mitochondria] | several | - | - | -
HMR_8668_REVNo3: (reversible) (No3) | 1.69471e-05 prot_Q96I99 [extracellular] + pmet_HMR_8668_REV [mitochondria] => CoA [mitochondria] + GTP [mitochondria] + mesaconate [mitochondria] | several | - | - | -
HMR_4147_REVNo4: (reversible) (No4) | 1.69471e-05 prot_Q96I99 [extracellular] + pmet_HMR_4147_REV [mitochondria] => CoA [mitochondria] + GTP [mitochondria] + succinate [mitochondria] | several | - | - | -
HMR_4152_REVNo3: (reversible) (No3) | 1.69471e-05 prot_Q96I99 [extracellular] + pmet_HMR_4152_REV [mitochondria] => ADP [mitochondria] + Pi [mitochondria] + succinyl-CoA [mitochondria] | several | - | - | -
draw_prot_Q96IJ6 | 46.2908 prot_pool [peroxisome] => prot_Q96IJ6 [extracellular] | several | - | GMPPA [unknown_682] | -
HMR_4386No1: (No1) | pmet_HMR_4386 [cytosol] + 1.41796e-06 prot_Q96IJ6 [extracellular] => GDP-mannose [cytosol] + Pi [cytosol] | several | - | - | -
HMR_4387No1: (No1) | 1.41796e-06 prot_Q96IJ6 [extracellular] + pmet_HMR_4387 [cytosol] => GDP-mannose [cytosol] + PPi [cytosol] | several | - | - | -
draw_prot_Q96IQ7 | 34.348 prot_pool [peroxisome] => prot_Q96IQ7 [extracellular] | several | - | VSIG2 | -
draw_prot_Q96IV6 | 39.0012 prot_pool [peroxisome] => prot_Q96IV6 [extracellular] | several | - | FAXDC2 | -
HMR_1490No2: (No2) | pmet_HMR_1490 [cytosol] + 1.17702e-05 prot_Q96IV6 [extracellular] => 4alpha-hydroxymethyl-4beta-methyl-5alpha-cholesta-8,24-dien-3beta-ol [cytosol] + H2O [cytosol] + NADP+ [cytosol] | several | - | - | -
HMR_1493No2: (No2) | 1.17702e-05 prot_Q96IV6 [extracellular] + pmet_HMR_1493 [cytosol] => 4alpha-formyl-4beta-methyl-5alpha-cholesta-8,24-dien-3beta-ol [cytosol] + 2 H2O [cytosol] + NADP+ [cytosol] | several | - | - | -
HMR_1494No2: (No2) | 1.17702e-05 prot_Q96IV6 [extracellular] + pmet_HMR_1494 [cytosol] => 4alpha-carboxy-4beta-methyl-5alpha-cholesta-8,24-dien-3beta-ol [cytosol] + H2O [cytosol] + NADP+ [cytosol] | several | - | - | -
HMR_1502No2: (No2) | 1.17702e-05 prot_Q96IV6 [extracellular] + pmet_HMR_1502 [cytosol] => 4alpha-hydroxymethyl-5alpha-cholesta-8,24-dien-3beta-ol [cytosol] + H2O [cytosol] + NADP+ [cytosol] | several | - | - | -
HMR_1503No2: (No2) | 1.17702e-05 prot_Q96IV6 [extracellular] + pmet_HMR_1503 [cytosol] => 4alpha-formyl-5alpha-cholesta-8,24-dien-3beta-ol [cytosol] + 2 H2O [cytosol] + NADP+ [cytosol] | several | - | - | -
HMR_1504No2: (No2) | 1.17702e-05 prot_Q96IV6 [extracellular] + pmet_HMR_1504 [cytosol] => 4alpha-carboxy-5alpha-cholesta-8,24-dien-3beta-ol [cytosol] + H2O [cytosol] + NADP+ [cytosol] | several | - | - | -
HMR_1543No2: (No2) | 1.17702e-05 prot_Q96IV6 [extracellular] + pmet_HMR_1543 [cytosol] => 4alpha-hydroxymethyl-4beta-methyl-5alpha-cholesta-8-en-3beta-ol [cytosol] + H2O [cytosol] + NADP+ [cytosol] | several | - | - | -
HMR_1544No2: (No2) | 1.17702e-05 prot_Q96IV6 [extracellular] + pmet_HMR_1544 [cytosol] => 4alpha-formyl-4beta-methyl-5alpha-cholesta-8-en-3beta-ol [cytosol] + 2 H2O [cytosol] + NADP+ [cytosol] | several | - | - | -
HMR_1545No2: (No2) | 1.17702e-05 prot_Q96IV6 [extracellular] + pmet_HMR_1545 [cytosol] => 4alpha-carboxy-4beta-methyl-5alpha-cholesta-8-en-3beta-ol [cytosol] + H2O [cytosol] + NADP+ [cytosol] | several | - | - | -
HMR_1548No2: (No2) | 1.17702e-05 prot_Q96IV6 [extracellular] + pmet_HMR_1548 [cytosol] => 4alpha-hydroxymethyl-5alpha-cholesta-8-en-3beta-ol [cytosol] + H2O [cytosol] + NADP+ [cytosol] | several | - | - | -
HMR_1549No2: (No2) | 1.17702e-05 prot_Q96IV6 [extracellular] + pmet_HMR_1549 [cytosol] => 4alpha-formyl-5alpha-cholesta-8-en-3beta-ol [cytosol] + 2 H2O [cytosol] + NADP+ [cytosol] | several | - | - | -
HMR_1550No2: (No2) | 1.17702e-05 prot_Q96IV6 [extracellular] + pmet_HMR_1550 [cytosol] => 4alpha-carboxy-5alpha-cholesta-8-en-3beta-ol [cytosol] + H2O [cytosol] + NADP+ [cytosol] | several | - | - | -
draw_prot_Q96J92 | 134.739 prot_pool [peroxisome] => prot_Q96J92 [extracellular] | several | - | WNK4 | -
HMR_9577No122: (No122) | pmet_HMR_9577 [cytosol] + 1.73611 prot_Q96J92 [extracellular] => ADP [cytosol] + phosphoprotein [cytosol] | several | - | - | -
draw_prot_Q96K12 | 59.4379 prot_pool [peroxisome] => prot_Q96K12 [extracellular] | several | - | FAR2 [unknown_683] | -
HMR_0703No1: (No1) | pmet_HMR_0703 [peroxisome] + 1.29199e-06 prot_Q96K12 [extracellular] => CoA [peroxisome] + hexadecanol [peroxisome] + 2 NADP+ [peroxisome] | several | - | - | -
draw_prot_Q96KB5 | 36.0847 prot_pool [peroxisome] => prot_Q96KB5 [extracellular] | several | - | PBK [unknown_684] | -
HMR_7617No47: (No47) | pmet_HMR_7617 [cytosol] + 0.00326797 prot_Q96KB5 [extracellular] => tyrosine-phosphate [cytosol] + ADP [cytosol] | several | - | - | -
HMR_9577No219: (No219) | 0.00326797 prot_Q96KB5 [extracellular] + pmet_HMR_9577 [cytosol] => ADP [cytosol] + phosphoprotein [cytosol] | several | - | - | -
draw_prot_Q96KP4 | 52.8779 prot_pool [peroxisome] => prot_Q96KP4 [extracellular] | several | - | CNDP2 | -
draw_prot_Q96KQ7 | 132.37 prot_pool [peroxisome] => prot_Q96KQ7 [extracellular] | several | - | EHMT2 [unknown_685] | -
HMR_6975No22: (No22) | pmet_HMR_6975 [cytosol] + 3.15657e-06 prot_Q96KQ7 [extracellular] => N6-methyl-L-lysine [cytosol] + SAH [cytosol] | several | - | - | -
HMR_6976No22: (No22) | 3.15657e-06 prot_Q96KQ7 [extracellular] + pmet_HMR_6976 [cytosol] => N6,N6-dimethyl-L-lysine [cytosol] + SAH [cytosol] | several | - | - | -
HMR_6977No22: (No22) | 3.15657e-06 prot_Q96KQ7 [extracellular] + pmet_HMR_6977 [cytosol] => N6,N6,N6-trimethyl-L-lysine [cytosol] + SAH [cytosol] | several | - | - | -
HMR_8025No23: (No23) | 3.15657e-06 prot_Q96KQ7 [extracellular] + pmet_HMR_8025 [nucleus] => histone-N6-methyl-L-lysine [nucleus] + SAH [nucleus] | several | - | - | -
HMR_8026No23: (No23) | 3.15657e-06 prot_Q96KQ7 [extracellular] + pmet_HMR_8026 [nucleus] => N6,N6-dimethyl-L-lysine [nucleus] + SAH [nucleus] | several | - | - | -
HMR_8027No23: (No23) | 3.15657e-06 prot_Q96KQ7 [extracellular] + pmet_HMR_8027 [nucleus] => N6,N6,N6-trimethyl-L-lysine [nucleus] + SAH [nucleus] | several | - | - | -
draw_prot_Q96L34 | 82.5191 prot_pool [peroxisome] => prot_Q96L34 [extracellular] | several | - | MARK4 | -
HMR_9577No3: (No3) | pmet_HMR_9577 [cytosol] + 1.73611 prot_Q96L34 [extracellular] => ADP [cytosol] + phosphoprotein [cytosol] | several | - | - | -
draw_prot_Q96L58 | 37.1375 prot_pool [peroxisome] => prot_Q96L58 [extracellular] | several | - | B3GALT6 | -
HMR_7203No1: (No1) | Gal-Xyl-L-Ser [Golgi apparatus] + UDP-galactose [Golgi apparatus] + 5.46162e-08 prot_Q96L58 [extracellular] => Gal2-Xyl-L-Ser [Golgi apparatus] + UDP [Golgi apparatus] | several | - | - | -
draw_prot_Q96M60 | 59.9548 prot_pool [peroxisome] => prot_Q96M60 [extracellular] | several | - | FAM227B | -
HMR_4414No3: (No3) | pmet_HMR_4414 [cytosol] + 3.19285e-05 prot_Q96M60 [extracellular] => ADP [cytosol] + galactose-1-phosphate [cytosol] | several | - | - | -
draw_prot_Q96MI6 | 30.3744 prot_pool [peroxisome] => prot_Q96MI6 [extracellular] | several | - | PPM1M | -
HMR_9578No45: (No45) | pmet_HMR_9578 [cytosol] + 1.63399e-06 prot_Q96MI6 [extracellular] => [protein] [cytosol] + Pi [cytosol] | several | - | - | -
draw_prot_Q96N66 | 52.7646 prot_pool [peroxisome] => prot_Q96N66 [extracellular] | several | - | MBOAT7 | -
HMR_1088No19: (No19) | pmet_HMR_1088 [cytosol] + 9.4162e-06 prot_Q96N66 [extracellular] => acetyl-CoA [cytosol] + leukotriene E4 [cytosol] | several | - | - | -
HMR_1091No19: (No19) | 9.4162e-06 prot_Q96N66 [extracellular] + pmet_HMR_1091 [nucleus] => acetyl-CoA [nucleus] + leukotriene E4 [nucleus] | several | - | - | -
HMR_1088_REVNo19: (reversible) (No19) | 7.21501e-06 prot_Q96N66 [extracellular] + pmet_HMR_1088_REV [cytosol] => CoA [cytosol] + N-acetyl-LTE4 [cytosol] | several | - | - | -
HMR_1091_REVNo19: (reversible) (No19) | 7.21501e-06 prot_Q96N66 [extracellular] + pmet_HMR_1091_REV [nucleus] => CoA [nucleus] + N-acetyl-LTE4 [nucleus] | several | - | - | -
draw_prot_Q96N76 | 74.8299 prot_pool [peroxisome] => prot_Q96N76 [extracellular] | several | - | UROC1 | -
draw_prot_Q96NU7 | 46.7426 prot_pool [peroxisome] => prot_Q96NU7 [extracellular] | several | - | AMDHD1 [unknown_686] | -
draw_prot_Q96PD7 | 43.8303 prot_pool [peroxisome] => prot_Q96PD7 [extracellular] | several | - | DGAT2 | -
HMR_0605No1: (No1) | pmet_HMR_0605 [cytosol] + 0.031746 prot_Q96PD7 [extracellular] => CoA [cytosol] + TAG-LD pool [cytosol] | several | - | - | -
HMR_6635No1: (No1) | 0.031746 prot_Q96PD7 [extracellular] + pmet_HMR_6635 [cytosol] => 1-lysolecithin pool [cytosol] + retinyl-ester [cytosol] | several | - | - | -
HMR_6639No1: (No1) | 0.031746 prot_Q96PD7 [extracellular] + pmet_HMR_6639 [cytosol] => 11-cis-retinyl-palmitate [cytosol] + 1-lysolecithin pool [cytosol] | several | - | - | -
HMR_6671No1: (No1) | 0.000301932 prot_Q96PD7 [extracellular] + pmet_HMR_6671 [cytosol] => 11-cis-retinyl-palmitate [cytosol] + CoA [cytosol] | several | - | - | -
HMR_6671_REVNo1: (reversible) (No1) | 0.031746 prot_Q96PD7 [extracellular] + pmet_HMR_6671_REV [cytosol] => 11-cis-retinol [cytosol] + palmitoyl-CoA [cytosol] | several | - | - | -
draw_prot_Q96PE3 | 109.955 prot_pool [peroxisome] => prot_Q96PE3 [extracellular] | several | - | INPP4A | -
draw_prot_Q96PE7 | 18.7487 prot_pool [peroxisome] => prot_Q96PE7 [extracellular] | several | - | MCEE | -
draw_prot_Q96PN8 | 30.1017 prot_pool [peroxisome] => prot_Q96PN8 [extracellular] | several | - | TSSK3 | -
HMR_9577No196: (No196) | pmet_HMR_9577 [cytosol] + 1.73611 prot_Q96PN8 [extracellular] => ADP [cytosol] + phosphoprotein [cytosol] | several | - | - | -
draw_prot_Q96PY6 | 142.827 prot_pool [peroxisome] => prot_Q96PY6 [extracellular] | several | - | NEK1 | -
HMR_9577No154: (No154) | pmet_HMR_9577 [cytosol] + 1.73611 prot_Q96PY6 [extracellular] => ADP [cytosol] + phosphoprotein [cytosol] | several | - | - | -
draw_prot_Q96Q15 | 410.497 prot_pool [peroxisome] => prot_Q96Q15 [extracellular] | several | - | SMG1 | -
HMR_9577No185: (No185) | pmet_HMR_9577 [cytosol] + 1.73611 prot_Q96Q15 [extracellular] => ADP [cytosol] + phosphoprotein [cytosol] | several | - | - | -
draw_prot_Q96QT4 | 212.695 prot_pool [peroxisome] => prot_Q96QT4 [extracellular] | several | - | TRPM7 [unknown_687] | -
HMR_9577No49: (No49) | pmet_HMR_9577 [cytosol] + 1.73611 prot_Q96QT4 [extracellular] => ADP [cytosol] + phosphoprotein [cytosol] | several | - | - | -
draw_prot_Q96RG2 | 142.928 prot_pool [peroxisome] => prot_Q96RG2 [extracellular] | several | - | PASK | -
HMR_9577No103: (No103) | pmet_HMR_9577 [cytosol] + 1.73611 prot_Q96RG2 [extracellular] => ADP [cytosol] + phosphoprotein [cytosol] | several | - | - | -
draw_prot_Q96RP9 | 83.4707 prot_pool [peroxisome] => prot_Q96RP9 [extracellular] | several | - | GFM1 [unknown_688] | -
draw_prot_Q96RQ3 | 80.4723 prot_pool [peroxisome] => prot_Q96RQ3 [extracellular] | several | - | MCCC1 [unknown_689] | -
HMR_3773No1: (No1) | pmet_HMR_3773 [mitochondria] + 6.94444e-05 prot_Q96RQ3 [extracellular] => 3-methylglutaconyl-CoA [mitochondria] + ADP [mitochondria] + Pi [mitochondria] | several | - | - | -
draw_prot_Q96RR4 | 64.7455 prot_pool [peroxisome] => prot_Q96RR4 [extracellular] | several | - | CAMKK2 [unknown_690] | -
HMR_9577No88: (No88) | pmet_HMR_9577 [cytosol] + 2.80584e-05 prot_Q96RR4 [extracellular] => ADP [cytosol] + phosphoprotein [cytosol] | several | - | - | -
draw_prot_Q96RU7 | 39.5775 prot_pool [peroxisome] => prot_Q96RU7 [extracellular] | several | - | TRIB3 | -
HMR_0025No1: (No1) | pmet_HMR_0025 [nucleus] + 5.96474e-06 prot_Q96RU7 [extracellular] => activation-ppara [cytosol] | several | - | - | -
draw_prot_Q96S38 | 118.681 prot_pool [peroxisome] => prot_Q96S38 [extracellular] | several | - | RPS6KC1 | -
HMR_9577No149: (No149) | pmet_HMR_9577 [cytosol] + 1.73611 prot_Q96S38 [extracellular] => ADP [cytosol] + phosphoprotein [cytosol] | several | - | - | -
draw_prot_Q96S44 | 28.1602 prot_pool [peroxisome] => prot_Q96S44 [extracellular] | several | - | TP53RK | -
HMR_9577No230: (No230) | pmet_HMR_9577 [cytosol] + 1.73611 prot_Q96S44 [extracellular] => ADP [cytosol] + phosphoprotein [cytosol] | several | - | - | -
draw_prot_Q96S52 | 61.6558 prot_pool [peroxisome] => prot_Q96S52 [extracellular] | several | - | PIGS [unknown_691] | -
HMR_8402No1: (No1) | pmet_HMR_8402 [endoplasmic reticulum] + 7.01459e-10 prot_Q96S52 [extracellular] => em2emgacpail [endoplasmic reticulum] + gpi [endoplasmic reticulum] | several | - | - | -
HMR_8404No1: (No1) | 7.01459e-10 prot_Q96S52 [extracellular] + pmet_HMR_8404 [endoplasmic reticulum] => gpi [endoplasmic reticulum] + gpi [endoplasmic reticulum] | several | - | - | -
HMR_8406No1: (No1) | 7.01459e-10 prot_Q96S52 [extracellular] + pmet_HMR_8406 [endoplasmic reticulum] => gpi [endoplasmic reticulum] + m3gacpail [endoplasmic reticulum] | several | - | - | -
HMR_8407No1: (No1) | 7.01459e-10 prot_Q96S52 [extracellular] + pmet_HMR_8407 [endoplasmic reticulum] => gpi [endoplasmic reticulum] + mem2emgacpail [endoplasmic reticulum] | several | - | - | -
draw_prot_Q96S53 | 63.6391 prot_pool [peroxisome] => prot_Q96S53 [extracellular] | several | - | TESK2 | -
HMR_7617No10: (No10) | pmet_HMR_7617 [cytosol] + 5.29101e-05 prot_Q96S53 [extracellular] => tyrosine-phosphate [cytosol] + ADP [cytosol] | several | - | - | -
HMR_9577No27: (No27) | 5.29101e-05 prot_Q96S53 [extracellular] + pmet_HMR_9577 [cytosol] => ADP [cytosol] + phosphoprotein [cytosol] | several | - | - | -
draw_prot_Q96SB4 | 74.3239 prot_pool [peroxisome] => prot_Q96SB4 [extracellular] | several | - | SRPK1 | -
HMR_9577No51: (No51) | pmet_HMR_9577 [cytosol] + 1.73611 prot_Q96SB4 [extracellular] => ADP [cytosol] + phosphoprotein [cytosol] | several | - | - | -
draw_prot_Q96SL4 | 20.9958 prot_pool [peroxisome] => prot_Q96SL4 [extracellular] | several | - | GPX7 | -
HMR_4116No1: (No1) | pmet_HMR_4116 [cytosol] + 4.14594e-07 prot_Q96SL4 [extracellular] => GSSG [cytosol] + 2 H2O [cytosol] | several | - | - | -
HMR_4121No1: (No1) | 4.14594e-07 prot_Q96SL4 [extracellular] + pmet_HMR_4121 [mitochondria] => GSSG [mitochondria] + 2 H2O [mitochondria] | several | - | - | -
HMR_2441No1: (No1) | 4.14594e-07 prot_Q96SL4 [extracellular] + pmet_HMR_2441 [cytosol] => 13(S)-HODE [cytosol] + H2O [cytosol] + NADP+ [cytosol] | several | - | - | -
HMR_0960No1: (No1) | 1.36066e-06 prot_Q96SL4 [extracellular] + pmet_HMR_0960 [cytosol] => 5(S)-HETE [cytosol] + GSSG [cytosol] + H2O [cytosol] | several | - | - | -
HMR_0963No1: (No1) | 1.36066e-06 prot_Q96SL4 [extracellular] + pmet_HMR_0963 [mitochondria] => 5(S)-HETE [mitochondria] + GSSG [mitochondria] + H2O [mitochondria] | several | - | - | -
HMR_1043No1: (No1) | 4.14594e-07 prot_Q96SL4 [extracellular] + pmet_HMR_1043 [cytosol] => hepoxilin A3 [cytosol] | several | - | - | -
HMR_1048No1: (No1) | 4.14594e-07 prot_Q96SL4 [extracellular] + pmet_HMR_1048 [peroxisome] => hepoxilin A3 [peroxisome] | several | - | - | -
HMR_1049No1: (No1) | 4.14594e-07 prot_Q96SL4 [extracellular] + pmet_HMR_1049 [endoplasmic reticulum] => hepoxilin A3 [endoplasmic reticulum] | several | - | - | -